EMBL GEMs Ruminococcus torques ATCC 27756: Energy Metabolism
Organism: Ruminococcus torques ATCC 27756
6 reactions and 5 genes.
The model file names no subsystems; reactions are grouped by the subsystem or pathway that their identifiers have in BiGG, VMH, KEGG or MetaCyc, so a group may be only a fragment of its pathway.

1. Quinon:iron(III) oxidoreductase (FERIRDe)
   2 Fe3+ [extracellular space] + Ubiquinol [cytosol] → 2 Fe2+ [extracellular space] + 2 H+ [extracellular space] + Ubiquinone [cytosol]

2. NADH dehydrogenase (NADHDH)
   3 H+ [cytosol] + NADH [cytosol] + Ubiquinone [cytosol] → NAD+ [cytosol] + 2 H+ [extracellular space] + Ubiquinol [cytosol]
   Genes: WP_004845522.1 or WP_009242294.1 or WP_044929385.1

3. Ferredoxin NADH linked hydrogenase (HYDFDN)
   3 H+ + NADH + Ferredoxin (reduced form 4:2) → 2 H2 + NAD+ + Ferredoxin (oxidized form 4:2)  (cytosol)
   Genes: WP_004845522.1 and WP_009242294.1 and WP_044929385.1

4. Ferredoxin NADPH linked hydrogenase (HYDFDN2r)
   2 H2 + NADP+ + Ferredoxin (oxidized form 4:2) ⇌ 3 H+ + NADPH + Ferredoxin (reduced form 4:2)  (cytosol)
   Genes: WP_004845522.1 and WP_009242294.1 and WP_044929385.1

5. Rubredoxin oxidoreductase (RDXR)
   NADH + 2 Rubredoxin oxidized → H+ + NAD+ + 2 Rubredoxin reduced  (cytosol)
   Genes: WP_004845559.1 and WP_004848452.1

6. Rubredoxin oxygen reductase (ROO)
   4 H+ + O2 + 4 Rubredoxin reduced → 2 H2O + 4 Rubredoxin oxidized  (cytosol)

Genes: WP_004845522.1, WP_009242294.1, WP_044929385.1, WP_004845559.1, WP_004848452.1